KBase model GCF_000016825.1: Pyrimidine metabolism
Organism: Limosilactobacillus reuteri subsp. reuteri JCM 1112 = DSM 20016
58 reactions and 35 genes.
The model file names no subsystems; reactions are grouped by the subsystem or pathway that their identifiers have in BiGG, VMH, KEGG or MetaCyc, so a group may be only a fragment of its pathway.

1. ATP:CMP phosphotransferase (rxn00364_c0), EC 2.7.4.14, 2.7.4.25
   ATP + CMP + H+ <-> ADP + CDP  (cytosol)
   Genes: LREU_RS04080

2. 2'-Deoxycytidine diphosphate:oxidized-thioredoxin 2'-oxidoreductase (rxn06076_c0), EC 1.17.4.1
   CDP + trdrd -> H2O + dCDP + trdox  (cytosol)
   Genes: LREU_RS01690 and LREU_RS09180 and LREU_RS01685 and LREU_RS04860

3. ATP:dCDP phosphotransferase (rxn01673_c0), EC 2.7.4.6
   ATP + dCDP <-> ADP + dCTP  (cytosol)
   Genes: LREU_RS01040

4. dCTP:cytidine 5'-phosphotransferase (rxn01705_c0), EC 2.7.1.48
   dCTP + Cytidine <-> CMP + H+ + dCDP  (cytosol)
   Genes: LREU_RS06370

5. ATP:dCMP phosphotransferase (rxn01219_c0), EC 2.7.4.14, 2.7.4.25
   ATP + H+ + dCMP <-> ADP + dCDP  (cytosol)
   Genes: LREU_RS04080

6. dCTP:uridine 5'-phosphotransferase (rxn01674_c0), EC 2.7.1.48
   Uridine + dCTP <-> H+ + UMP + dCDP  (cytosol)
   Genes: LREU_RS06370

7. dATP:uridine 5'-phosphotransferase (rxn01129_c0), EC 2.7.1.48
   dATP + Uridine <-> H+ + UMP + dADP  (cytosol)
   Genes: LREU_RS06370

8. dTTP:uridine 5'-phosphotransferase (rxn01516_c0), EC 2.7.1.48
   Uridine + TTP <-> H+ + UMP + dTDP  (cytosol)
   Genes: LREU_RS06370

9. Uridine 5'-monophosphate phosphohydrolase (rxn00708_c0), EC 3.1.3.5
   H2O + UMP -> Phosphate + Uridine  (cytosol)
   Genes: LREU_RS05425

10. UTP:uridine 5'-phosphotransferase (rxn00712_c0), EC 2.7.1.48
   UTP + Uridine <-> UDP + H+ + UMP  (cytosol)
   Genes: LREU_RS06370

11. dGTP:uridine 5'-phosphotransferase (rxn01370_c0), EC 2.7.1.48
   dGTP + Uridine <-> H+ + UMP + dGDP  (cytosol)
   Genes: LREU_RS06370

12. GTP:uridine 5'-phosphotransferase (rxn00713_c0), EC 2.7.1.48
   GTP + Uridine <-> GDP + H+ + UMP  (cytosol)
   Genes: LREU_RS06370

13. ATP:uridine 5'-phosphotransferase (rxn00709_c0), EC 2.7.1.48
   ATP + Uridine <-> ADP + H+ + UMP  (cytosol)
   Genes: LREU_RS06370

14. dUTP:uridine 5'-phosphotransferase (rxn01679_c0), EC 2.7.1.48
   Uridine + dUTP <-> H+ + UMP + dUDP  (cytosol)
   Genes: LREU_RS06370

15. ITP:uridine 5'-phosphotransferase (rxn00715_c0), EC 2.7.1.48
   ITP + Uridine <-> H+ + IDP + UMP  (cytosol)
   Genes: LREU_RS06370

16. ITP:cytidine 5'-phosphotransferase (rxn00707_c0), EC 2.7.1.48
   ITP + Cytidine <-> CMP + H+ + IDP  (cytosol)
   Genes: LREU_RS04080

17. dUTP:cytidine 5'-phosphotransferase (rxn01706_c0), EC 2.7.1.48
   dUTP + Cytidine <-> CMP + H+ + dUDP  (cytosol)
   Genes: LREU_RS06370

18. ATP:dUDP phosphotransferase (rxn01678_c0), EC 2.7.4.6
   ATP + dUDP <-> ADP + dUTP  (cytosol)
   Genes: LREU_RS01040

19. dUTP nucleotidohydrolase (rxn01519_c0), EC 3.6.1.19, 3.6.1.23
   H2O + dUTP -> PPi + 2 H+ + dUMP  (cytosol)
   Genes: LREU_RS01575

20. ATP:deoxyuridine 5'-phosphotransferase (rxn01518_c0), EC 2.7.1.21
   ATP + Deoxyuridine <-> ADP + H+ + dUMP  (cytosol)
   Genes: LREU_RS02370

21. 2'-Deoxyuridine 5'-monophosphate phosphohydrolase (rxn01521_c0), EC 3.1.3.5
   H2O + dUMP -> Phosphate + Deoxyuridine  (cytosol)
   Genes: LREU_RS05425

22. deoxyuridine:orthophosphate 2-deoxy-D-ribosyltransferase (rxn01799_c0), EC 2.4.2.1, 2.4.2.23, 2.4.2.3
   Phosphate + Deoxyuridine <-> Uracil + deoxyribose-1-phosphate  (cytosol)
   Genes: LREU_RS00580 or LREU_RS00575

23. uracil hydro-lyase (adding D-ribose 5-phosphate;pseudouridine-5'-phosphate-forming) (rxn00776_c0), EC 3.2.-.-, 4.2.1.70
   Uracil + ribose-5-phosphate -> H2O + Pseudouridine 5'-phosphate  (cytosol)
   Genes: (LREU_RS07620 and LREU_RS03765) or (LREU_RS04055 and LREU_RS04885)

24. UMP:diphosphate phospho-alpha-D-ribosyltransferase (rxn00711_c0), EC 2.4.2.9
   Uracil + PRPP -> PPi + H+ + UMP  (cytosol)
   Genes: LREU_RS02395 and LREU_RS00365

25. Uridine:phosphate alpha-D-ribosyltransferase (rxn01366_c0), EC 2.4.2.2, 2.4.2.3
   Phosphate + Uridine <-> Uracil + Ribose 1-phosphate  (cytosol)
   Genes: LREU_RS00575

26. 5,6-Dihydrouracil:NADP+ oxidoreductase (rxn00720_c0), EC 1.3.1.2
   NADP + Hydrouracil <-> NADPH + H+ + Uracil  (cytosol)
   Genes: LREU_RS06845

27. Cytidine:orthophosphate alpha-D-ribosyltransferase (rxn01648_c0), EC 2.4.2.2
   Phosphate + Cytidine <-> Cytosine + Ribose 1-phosphate  (cytosol)
   Genes: LREU_RS00575

28. Cytosine aminohydrolase (rxn00717_c0), EC 3.5.4.1
   H2O + H+ + Cytosine -> NH3 + Uracil  (cytosol)
   Genes: LREU_RS01320

29. 5,10-Methylenetetrahydrofolate:dUMP C-methyltransferase (rxn01520_c0), EC 2.1.1.45
   5-10-Methylenetetrahydrofolate + dUMP -> dTMP + Dihydrofolate  (cytosol)
   Genes: LREU_RS04115

30. Thymidylate 5'-phosphohydrolase (rxn01145_c0), EC 3.1.3.35, 3.1.3.5
   H2O + dTMP -> Phosphate + Thymidine  (cytosol)
   Genes: LREU_RS05425

31. ATP:thymidine 5'-phosphotransferase (rxn01143_c0), EC 2.7.1.21
   ATP + Thymidine <-> ADP + H+ + dTMP  (cytosol)
   Genes: LREU_RS02370

32. ATP:dTMP phosphotransferase (rxn01513_c0), EC 2.7.4.12, 2.7.4.13, 2.7.4.9
   ATP + H+ + dTMP <-> ADP + dTDP  (cytosol)
   Genes: LREU_RS01725

33. dTTP:cytidine 5'-phosphotransferase (rxn01515_c0), EC 2.7.1.48
   TTP + Cytidine <-> CMP + H+ + dTDP  (cytosol)
   Genes: LREU_RS06370

34. ATP:dTDP phosphotransferase (rxn01512_c0), EC 2.7.4.6
   ATP + dTDP <-> ADP + TTP  (cytosol)
   Genes: LREU_RS01040

35. thymidine:phosphate deoxy-alpha-D-ribosyltransferase (rxn01146_c0), EC 2.4.2.2, 2.4.2.4
   Phosphate + Thymidine -> Thymine + deoxyribose-1-phosphate  (cytosol)

36. 5-Methylcytosine aminohydrolase (rxn01025_c0), EC 3.5.4.1
   H2O + H+ + 5-Methylcytosine <-> NH3 + Thymine  (cytosol)
   Genes: LREU_RS01320

37. 5,6-Dihydrothymine:NADP+ oxidoreductase (rxn01028_c0), EC 1.3.1.2
   NADP + Dihydrothymine <-> NADPH + H+ + Thymine  (cytosol)
   Genes: LREU_RS06845

38. dGTP:cytidine 5'-phosphotransferase (rxn01510_c0), EC 2.7.1.48
   dGTP + Cytidine <-> CMP + H+ + dGDP  (cytosol)
   Genes: LREU_RS06370

39. dATP:cytidine 5'-phosphotransferase (rxn01128_c0), EC 2.7.1.48
   dATP + Cytidine <-> CMP + H+ + dADP  (cytosol)
   Genes: LREU_RS06370

40. NADPH:oxidized-thioredoxin oxidoreductase (rxn05289_c0), EC 1.6.4.5, 1.8.1.9
   NADPH + H+ + trdox <-> NADP + trdrd  (cytosol)
   Genes: LREU_RS08655 and LREU_RS01965

41. 2'-Deoxyuridine 5'-triphosphate:oxydized-thioredoxin 2'-oxidoreductase (rxn05235_c0), EC 1.17.4.2
   CTP + trdrd -> H2O + dCTP + trdox  (cytosol)
   Genes: LREU_RS06885

42. 2'-Deoxyuridine 5'-triphosphate:oxydized-thioredoxin 2'-oxidoreductase (rxn05236_c0), EC 1.17.4.2
   UTP + trdrd -> H2O + dUTP + trdox  (cytosol)
   Genes: LREU_RS06885

43. 2'-Deoxyuridine 5'-diphosphate:oxidized-thioredoxin 2'-oxidoreductase (rxn06075_c0), EC 1.17.4.1
   UDP + trdrd -> H2O + dUDP + trdox  (cytosol)
   Genes: LREU_RS01690 and LREU_RS09180 and LREU_RS01685 and LREU_RS04860

44. ATP:CDP phosphotransferase (rxn00409_c0), EC 2.7.4.6
   ATP + CDP <-> ADP + CTP  (cytosol)
   Genes: LREU_RS01040

45. UTP:ammonia ligase(ADP-forming) (rxn00410_c0), EC 6.3.4.2
   ATP + NH3 + UTP <-> ADP + Phosphate + CTP + 2 H+  (cytosol)
   Genes: LREU_RS01180

46. 2'-Deoxycytidine 5'-monophosphate phosphohydrolase (rxn01218_c0), EC 3.1.3.-, 3.1.3.5
   H2O + dCMP -> Phosphate + Deoxycytidine  (cytosol)
   Genes: LREU_RS05425

47. dCMP aminohydrolase (rxn01217_c0), EC 3.5.4.12
   H2O + H+ + dCMP -> NH3 + dUMP  (cytosol)
   Genes: LREU_RS03475

48. Orotidine-5'-phosphate:diphosphate phospho-alpha-D-ribosyl-transferase (rxn01362_c0), EC 2.4.2.10
   PRPP + Orotate -> PPi + H+ + Orotidylic acid  (cytosol)
   Genes: LREU_RS00640

49. orotidine-5'-phosphate carboxy-lyase (UMP-forming) (rxn00710_c0), EC 4.1.1.23
   H+ + Orotidylic acid -> CO2 + UMP  (cytosol)
   Genes: LREU_RS00635

50. (S)-Dihydroorotate amidohydrolase (rxn01465_c0), EC 3.5.2.3
   H2O + S-Dihydroorotate <-> H+ + N-Carbamoyl-L-aspartate  (cytosol)
   Genes: LREU_RS00625

51. Cytidine-5'-monophosphate phosphohydrolase (rxn00363_c0), EC 3.1.3.5, 3.1.3.91
   H2O + CMP -> Phosphate + Cytidine  (cytosol)
   Genes: LREU_RS05425

52. GTP:cytidine 5'-phosphotransferase (rxn00369_c0), EC 2.7.1.-, 2.7.1.48
   GTP + Cytidine <-> GDP + CMP + H+  (cytosol)
   Genes: LREU_RS06370

53. ATP:cytidine 5'-phosphotransferase (rxn00365_c0), EC 2.7.1.-, 2.7.1.213, 2.7.1.48
   ATP + Cytidine <-> ADP + CMP + H+  (cytosol)
   Genes: LREU_RS06370

54. UTP:cytidine 5'-phosphotransferase (rxn00368_c0), EC 2.7.1.48
   UTP + Cytidine <-> UDP + CMP + H+  (cytosol)
   Genes: LREU_RS06370

55. hydrogen-carbonate:L-glutamine amido-ligase (ADP-forming, carbamate-phosphorylating) (rxn00414_c0), EC 6.3.5.5
   H2O + 2 ATP + L-Glutamine + H2CO3 -> 2 ADP + Phosphate + L-Glutamate + 2 H+ + Carbamoylphosphate  (cytosol)
   Genes: LREU_RS04890 and LREU_RS00440 and LREU_RS00435 and LREU_RS04895

56. Carbamoyl-phosphate:L-aspartate carbamoyltransferase (rxn01018_c0), EC 2.1.3.2
   L-Aspartate + Carbamoylphosphate -> Phosphate + H+ + N-Carbamoyl-L-aspartate  (cytosol)
   Genes: LREU_RS00620

57. ATP:UDP phosphotransferase (rxn00117_c0), EC 2.7.4.6
   ATP + UDP <-> ADP + UTP  (cytosol)
   Genes: LREU_RS01040

58. UTP:L-glutamine amido-ligase (ADP-forming) (rxn00412_c0), EC 6.3.4.2
   H2O + ATP + L-Glutamine + UTP -> ADP + Phosphate + L-Glutamate + CTP + 2 H+  (cytosol)
   Genes: LREU_RS01180